De Novo Triacylglycerol Biosynthesis TG(22:4(7Z,10Z,13Z,16Z)/18:3(6Z,9Z,12Z)/22:6(4Z,7Z,10Z,13Z,16Z,19Z)) (SMP0025354, PW026229)

Organism: Homo sapiens
Category: Metabolic

Description
A triglyceride (TG, triacylglycerol, TAG, or triacylglyceride) is an ester derived from glycerol and three fatty acids. Triglycerides are the main constituents of body fat in humans and other animals, as well as vegetable fat. They are also present in the blood to enable the bidirectional transference of adipose fat and blood glucose from the liver, and are a major component of human skin oils. (Wikipedia) De novo biosynthesis of triglycerides is also known as the phosphatidic acid pathway, and it is mainly associated with the liver and adipose tissue. All membrane-localized enzymes are coloured dark green in the image. First, dihydroxyacetone phosphate (or glycerone phosphate) from glycolysis is used by the cytosolic enzyme glycerol-3-phosphate dehydrogenase [NAD(+)] to synthesize sn-glycerol 3-phosphate. Second, the mitochondrial outer membrane enzyme glycerol-3-phosphate acyltransferase esterifies an acyl-group to the sn-1 position of sn-glycerol 3-phosphate to form 1-acyl-sn-glycerol 3-phosphate (lysophosphatidic acid or LPA). The next three steps are localized to the endoplasmic reticulum membrane. The enzyme 1-acyl-sn-glycerol-3-phosphate acyltransferase converts LPA into phosphatidic acid (1,2-diacyl-sn-glycerol 3-phosphate) by esterifying an acyl-group to the sn-2 position of the glycerol backbone. Next, magnesium-dependent phosphatidate phosphatase catalyzes the conversion of phosphatidic acid into diacylglycerol. Last, the enzyme diacylglycerol O-acyltransferase synthesizes triacylglycerol from diacylglycerol and a fatty acyl-CoA.

Proteins
Glycerol-3-phosphate acyltransferase 1, mitochondrial (GPAM, Q9HCL2); Glycerol-3-phosphate dehydrogenase [NAD(+)], cytoplasmic (GPD1, P21695); 1-acyl-sn-glycerol-3-phosphate acyltransferase alpha (AGPAT1, Q99943); Diacylglycerol O-acyltransferase 1 (DGAT1, O75907); Phosphatidate phosphatase LPIN1 (LPIN1, Q14693)

Metabolites
Adrenoyl-CoA; Coenzyme A; DG(22:4(7Z,10Z,13Z,16Z)/18:3(6Z,9Z,12Z)/0:0); Dihydroxyacetone phosphate; Docosahexaenoyl-CoA; Glycerol 3-phosphate; Hydrogen Ion; LPA(22:4(7Z,10Z,13Z,16Z)/0:0); NAD; NADH; PA(22:4(7Z,10Z,13Z,16Z)/18:3(6Z,9Z,12Z)); Phosphate; TG(22:4(7Z,10Z,13Z,16Z)/18:3(6Z,9Z,12Z)/22:6(4Z,7Z,10Z,13Z,16Z,19Z)); Water; gamma-Linolenoyl-CoA

Reactions
1. NADH + Dihydroxyacetone phosphate + Hydrogen Ion => NAD + Glycerol 3-phosphate; enzyme: Glycerol-3-phosphate dehydrogenase [NAD(+)], cytoplasmic (GPD1)
2. Glycerol 3-phosphate + Adrenoyl-CoA => Coenzyme A + LPA(22:4(7Z,10Z,13Z,16Z)/0:0); enzyme: Glycerol-3-phosphate acyltransferase 1, mitochondrial (GPAM)
3. LPA(22:4(7Z,10Z,13Z,16Z)/0:0) + gamma-Linolenoyl-CoA => Coenzyme A + PA(22:4(7Z,10Z,13Z,16Z)/18:3(6Z,9Z,12Z)); enzyme: 1-acyl-sn-glycerol-3-phosphate acyltransferase alpha (AGPAT1)
4. Water + PA(22:4(7Z,10Z,13Z,16Z)/18:3(6Z,9Z,12Z)) => Phosphate + DG(22:4(7Z,10Z,13Z,16Z)/18:3(6Z,9Z,12Z)/0:0); enzyme: Phosphatidate phosphatase LPIN1 (LPIN1)
5. Docosahexaenoyl-CoA + DG(22:4(7Z,10Z,13Z,16Z)/18:3(6Z,9Z,12Z)/0:0) => Coenzyme A + TG(22:4(7Z,10Z,13Z,16Z)/18:3(6Z,9Z,12Z)/22:6(4Z,7Z,10Z,13Z,16Z,19Z)); enzyme: Diacylglycerol O-acyltransferase 1 (DGAT1)

Linked pathways
Glycolysis via Dihydroxyacetone phosphate

References
PMID 18238778, PMID 21873652, PMID 16214399, PMID 8944226, PMID 24549054, PMID 7772607, PMID 14702039, PMID 17974005